Fatty acid oxidation in Homo sapiens (part 7 of 9)
Subsystem of ecModel_batch (SysBioChalmers/EnzymeConstrained_humanModels), a genome-scale metabolic model of Homo sapiens. It holds 1451 reactions and 73 genes.

reaction | equation | compartment | EC | gene rule | PMID
RE3175R (No1) | H+ [endoplasmic reticulum] + NADPH [endoplasmic reticulum] + 3-oxo-tetracosa-12,15,18,21-all-cis-tetraenoyl-CoA [endoplasmic reticulum] + 3.8052e-06 prot_Q9BW60 [extracellular] -> NADP+ [endoplasmic reticulum] + 3(S)-hydroxy-tetracosa-12,15,18,21-all-cis-tetraenoyl-CoA [endoplasmic reticulum] | several | - | ELOVL1 | -
RE3155R (No1) | 3(S)-hydroxy-tetracosa-12,15,18,21-all-cis-tetraenoyl-CoA [endoplasmic reticulum] + 1.4172e-07 prot_Q9BW60 [extracellular] -> H2O [endoplasmic reticulum] + 2-trans-9,12,15,18-all-cis-tetracosapentaenoyl-CoA [endoplasmic reticulum] | several | - | ELOVL1 | -
RE3150R (No1) | H+ [endoplasmic reticulum] + NADPH [endoplasmic reticulum] + 2-trans-9,12,15,18-all-cis-tetracosapentaenoyl-CoA [endoplasmic reticulum] + 3.8052e-06 prot_Q9BW60 [extracellular] -> NADP+ [endoplasmic reticulum] + Tetracosa-9,12,15,18-All-Cis-Tetraenoyl Coenzyme A [endoplasmic reticulum] | several | - | ELOVL1 | -
RE3150R (reversible) (No1) | NADP+ [endoplasmic reticulum] + Tetracosa-9,12,15,18-All-Cis-Tetraenoyl Coenzyme A [endoplasmic reticulum] + 1.4172e-07 prot_Q9BW60 [extracellular] -> H+ [endoplasmic reticulum] + NADPH [endoplasmic reticulum] + 2-trans-9,12,15,18-all-cis-tetracosapentaenoyl-CoA [endoplasmic reticulum] | several | - | ELOVL1 | -
RE3155R (reversible) (No1) | H2O [endoplasmic reticulum] + 2-trans-9,12,15,18-all-cis-tetracosapentaenoyl-CoA [endoplasmic reticulum] + 1.4172e-07 prot_Q9BW60 [extracellular] -> 3(S)-hydroxy-tetracosa-12,15,18,21-all-cis-tetraenoyl-CoA [endoplasmic reticulum] | several | - | ELOVL1 | -
RE3176R (No1) | 3(S)-hydroxy-tetracosa-12,15,18,21-all-cis-tetraenoyl-CoA [endoplasmic reticulum] + 1.4172e-07 prot_Q9BW60 [extracellular] -> H2O [endoplasmic reticulum] + trans,cis,cis,cis,cis-2,12,15,18,21-tetracosapentaenoyl-CoA [endoplasmic reticulum] | several | - | ELOVL1 | -
RE3173R (No1) | H+ [endoplasmic reticulum] + NADPH [endoplasmic reticulum] + trans,cis,cis,cis,cis-2,12,15,18,21-tetracosapentaenoyl-CoA [endoplasmic reticulum] + 3.8052e-06 prot_Q9BW60 [extracellular] -> 12,15,18,21-tetracosatetraenoyl-CoA [endoplasmic reticulum] + NADP+ [endoplasmic reticulum] | several | - | ELOVL1 | -
RE3173R (reversible) (No1) | 12,15,18,21-tetracosatetraenoyl-CoA [endoplasmic reticulum] + NADP+ [endoplasmic reticulum] + 1.4172e-07 prot_Q9BW60 [extracellular] -> H+ [endoplasmic reticulum] + NADPH [endoplasmic reticulum] + trans,cis,cis,cis,cis-2,12,15,18,21-tetracosapentaenoyl-CoA [endoplasmic reticulum] | several | - | ELOVL1 | -
RE3176R (reversible) (No1) | H2O [endoplasmic reticulum] + trans,cis,cis,cis,cis-2,12,15,18,21-tetracosapentaenoyl-CoA [endoplasmic reticulum] + 1.4172e-07 prot_Q9BW60 [extracellular] -> 3(S)-hydroxy-tetracosa-12,15,18,21-all-cis-tetraenoyl-CoA [endoplasmic reticulum] | several | - | ELOVL1 | -
RE3154R (reversible) (No1) | NADP+ [endoplasmic reticulum] + 3(S)-hydroxy-tetracosa-12,15,18,21-all-cis-tetraenoyl-CoA [endoplasmic reticulum] + 1.4172e-07 prot_Q9BW60 [extracellular] -> H+ [endoplasmic reticulum] + NADPH [endoplasmic reticulum] + 3-oxo-tetracosa-9,12,15,18-all-cis-tetraenoyl-CoA [endoplasmic reticulum] | several | - | ELOVL1 | -
RE3154R (No1) | H+ [endoplasmic reticulum] + NADPH [endoplasmic reticulum] + 3-oxo-tetracosa-9,12,15,18-all-cis-tetraenoyl-CoA [endoplasmic reticulum] + 3.8052e-06 prot_Q9BW60 [extracellular] -> NADP+ [endoplasmic reticulum] + 3(S)-hydroxy-tetracosa-12,15,18,21-all-cis-tetraenoyl-CoA [endoplasmic reticulum] | several | - | ELOVL1 | -
RE3175R (reversible) (No1) | NADP+ [endoplasmic reticulum] + 3(S)-hydroxy-tetracosa-12,15,18,21-all-cis-tetraenoyl-CoA [endoplasmic reticulum] + 1.4172e-07 prot_Q9BW60 [extracellular] -> H+ [endoplasmic reticulum] + NADPH [endoplasmic reticulum] + 3-oxo-tetracosa-12,15,18,21-all-cis-tetraenoyl-CoA [endoplasmic reticulum] | several | - | ELOVL1 | -
RE3174R (No2) | 0.00010288 prot_Q9BW60 [extracellular] + pmet_RE3174R [endoplasmic reticulum] -> CO2 [endoplasmic reticulum] + CoA [endoplasmic reticulum] + 3-oxo-tetracosa-12,15,18,21-all-cis-tetraenoyl-CoA [endoplasmic reticulum] | several | - | ELOVL1 | -
RE3174R (No3) | 0.00010288 prot_Q9H5J4 [extracellular] + pmet_RE3174R [endoplasmic reticulum] -> CO2 [endoplasmic reticulum] + CoA [endoplasmic reticulum] + 3-oxo-tetracosa-12,15,18,21-all-cis-tetraenoyl-CoA [endoplasmic reticulum] | several | - | ELOVL6 | -
RE3174R (No4) | 0.00010288 prot_Q9NXB9 [extracellular] + pmet_RE3174R [endoplasmic reticulum] -> CO2 [endoplasmic reticulum] + CoA [endoplasmic reticulum] + 3-oxo-tetracosa-12,15,18,21-all-cis-tetraenoyl-CoA [endoplasmic reticulum] | several | - | ELOVL2 | -
RE3169R (reversible) (No1) | 10,13,16,19-docosatetraenoyl-CoA [endoplasmic reticulum] + NADP+ [endoplasmic reticulum] + 1.4172e-07 prot_Q9BW60 [extracellular] -> H+ [endoplasmic reticulum] + NADPH [endoplasmic reticulum] + trans,cis,cis,cis,cis-2,10,13,16,19-docosapentaenoyl-CoA [endoplasmic reticulum] | several | - | ELOVL1 | -
RE3172R (reversible) (No1) | H2O [endoplasmic reticulum] + trans,cis,cis,cis,cis-2,10,13,16,19-docosapentaenoyl-CoA [endoplasmic reticulum] + 1.4172e-07 prot_Q9BW60 [extracellular] -> 3(S)-hydroxy-docosa-10,13,16,19-all-cis-tetraenoyl-CoA [endoplasmic reticulum] | several | - | ELOVL1 | -
RE3171R (reversible) (No1) | NADP+ [endoplasmic reticulum] + 3(S)-hydroxy-docosa-10,13,16,19-all-cis-tetraenoyl-CoA [endoplasmic reticulum] + 1.4172e-07 prot_Q9BW60 [extracellular] -> H+ [endoplasmic reticulum] + NADPH [endoplasmic reticulum] + 3-oxo-docosa-10,13,16,19-all-cis-tetraenoyl-CoA [endoplasmic reticulum] | several | - | ELOVL1 | -
RE3170R (No2) | 0.00010288 prot_Q9BW60 [extracellular] + pmet_RE3170R [endoplasmic reticulum] -> CO2 [endoplasmic reticulum] + CoA [endoplasmic reticulum] + 3-oxo-docosa-10,13,16,19-all-cis-tetraenoyl-CoA [endoplasmic reticulum] | several | - | ELOVL1 | -
RE3170R (No3) | 0.00010288 prot_Q9H5J4 [extracellular] + pmet_RE3170R [endoplasmic reticulum] -> CO2 [endoplasmic reticulum] + CoA [endoplasmic reticulum] + 3-oxo-docosa-10,13,16,19-all-cis-tetraenoyl-CoA [endoplasmic reticulum] | several | - | ELOVL6 | -
RE3170R (No4) | 0.00010288 prot_Q9NXB9 [extracellular] + pmet_RE3170R [endoplasmic reticulum] -> CO2 [endoplasmic reticulum] + CoA [endoplasmic reticulum] + 3-oxo-docosa-10,13,16,19-all-cis-tetraenoyl-CoA [endoplasmic reticulum] | several | - | ELOVL2 | -
RE3106R (reversible) (No1) | (8Z,11Z,14Z,17Z)-eicosatetraenoyl-CoA [endoplasmic reticulum] + NADP+ [endoplasmic reticulum] + 1.4172e-07 prot_Q9BW60 [extracellular] -> H+ [endoplasmic reticulum] + NADPH [endoplasmic reticulum] + eicosa-(2E,8Z,11Z,14Z,17Z)-pentaenoyl-CoA [endoplasmic reticulum] | several | - | ELOVL1 | -
RE3113R (reversible) (No1) | H2O [endoplasmic reticulum] + eicosa-(2E,8Z,11Z,14Z,17Z)-pentaenoyl-CoA [endoplasmic reticulum] + 1.4172e-07 prot_Q9BW60 [extracellular] -> 3(S)-hydroxy-all-cis-8,11,14,17-eicosatetraenoyl-CoA [endoplasmic reticulum] | several | - | ELOVL1 | -
RE3112R (reversible) (No1) | NADP+ [endoplasmic reticulum] + 3(S)-hydroxy-all-cis-8,11,14,17-eicosatetraenoyl-CoA [endoplasmic reticulum] + 1.4172e-07 prot_Q9BW60 [extracellular] -> H+ [endoplasmic reticulum] + NADPH [endoplasmic reticulum] + 3-keto-eicosa-8,11,14,17-all-cis-tetraenoyl-CoA [endoplasmic reticulum] | several | - | ELOVL1 | -
RE3110R (No2) | 0.00010288 prot_Q9BW60 [extracellular] + pmet_RE3110R [endoplasmic reticulum] -> CO2 [endoplasmic reticulum] + CoA [endoplasmic reticulum] + 3-keto-eicosa-8,11,14,17-all-cis-tetraenoyl-CoA [endoplasmic reticulum] | several | - | ELOVL1 | -
RE3110R (No3) | 0.00010288 prot_Q9H5J4 [extracellular] + pmet_RE3110R [endoplasmic reticulum] -> CO2 [endoplasmic reticulum] + CoA [endoplasmic reticulum] + 3-keto-eicosa-8,11,14,17-all-cis-tetraenoyl-CoA [endoplasmic reticulum] | several | - | ELOVL6 | -
RE3110R (No4) | 0.00010288 prot_Q9NXB9 [extracellular] + pmet_RE3110R [endoplasmic reticulum] -> CO2 [endoplasmic reticulum] + CoA [endoplasmic reticulum] + 3-keto-eicosa-8,11,14,17-all-cis-tetraenoyl-CoA [endoplasmic reticulum] | several | - | ELOVL2 | -
RE3120R (arm) | (5Z,8Z,11Z,14Z,17Z)-eicosapentaenoyl-CoA + H+ + malonyl-CoA -> pmet_RE3120R | endoplasmic reticulum | - | ELOVL5 or ELOVL1 or ELOVL6 or ELOVL2 | -
RE3120R (No1) | 0.00010288 prot_Q9NYP7 [extracellular] + pmet_RE3120R [endoplasmic reticulum] -> CO2 [endoplasmic reticulum] + CoA [endoplasmic reticulum] + 3-oxo-docosa-7,10,13,16,19-all-cis-pentaenoyl-CoA [endoplasmic reticulum] | several | - | ELOVL5 | -
RE3121R (No1) | H+ [endoplasmic reticulum] + NADPH [endoplasmic reticulum] + 3-oxo-docosa-7,10,13,16,19-all-cis-pentaenoyl-CoA [endoplasmic reticulum] + 3.8052e-06 prot_Q9BW60 [extracellular] -> NADP+ [endoplasmic reticulum] + 3(S)-hydroxy-docosa-7,10,13,16,19-all-cis-pentaenoyl-CoA [endoplasmic reticulum] | several | - | ELOVL1 | -
RE3122R (No1) | 3(S)-hydroxy-docosa-7,10,13,16,19-all-cis-pentaenoyl-CoA [endoplasmic reticulum] + 1.4172e-07 prot_Q9BW60 [extracellular] -> H2O [endoplasmic reticulum] + 2-trans-7,10,13,16,19-all-cis-docosahexaenoyl-CoA [endoplasmic reticulum] | several | - | ELOVL1 | -
RE3119R (No1) | H+ [endoplasmic reticulum] + NADPH [endoplasmic reticulum] + 2-trans-7,10,13,16,19-all-cis-docosahexaenoyl-CoA [endoplasmic reticulum] + 3.8052e-06 prot_Q9BW60 [extracellular] -> (7Z,10Z,13Z,16Z,19Z)-docosapentaenoyl-CoA [endoplasmic reticulum] + NADP+ [endoplasmic reticulum] | several | - | ELOVL1 | -
RE3124R (arm) | (7Z,10Z,13Z,16Z,19Z)-docosapentaenoyl-CoA + H+ + malonyl-CoA -> pmet_RE3124R | endoplasmic reticulum | - | ELOVL5 or ELOVL1 or ELOVL6 or ELOVL2 | -
RE3124R (No1) | 0.00010288 prot_Q9NYP7 [extracellular] + pmet_RE3124R [endoplasmic reticulum] -> CO2 [endoplasmic reticulum] + CoA [endoplasmic reticulum] + 3-oxo-all-cis-6,9,12,15,18-tetracosapentaenoyl-CoA [endoplasmic reticulum] | several | - | ELOVL5 | -
RE3125R (No1) | H+ [endoplasmic reticulum] + NADPH [endoplasmic reticulum] + 3-oxo-all-cis-6,9,12,15,18-tetracosapentaenoyl-CoA [endoplasmic reticulum] + 3.8052e-06 prot_Q9BW60 [extracellular] -> NADP+ [endoplasmic reticulum] + 3(S)-hydroxy-tetracosa-9,12,15,18,21-all-cis-pentaenoyl-CoA [endoplasmic reticulum] | several | - | ELOVL1 | -
RE3126R (No1) | 3(S)-hydroxy-tetracosa-9,12,15,18,21-all-cis-pentaenoyl-CoA [endoplasmic reticulum] + 1.4172e-07 prot_Q9BW60 [extracellular] -> H2O [endoplasmic reticulum] + 2-trans-9,12,15,18,21-all-cis-tetracosahexaenoyl-CoA [endoplasmic reticulum] | several | - | ELOVL1 | -
RE3123R (No1) | H+ [endoplasmic reticulum] + NADPH [endoplasmic reticulum] + 2-trans-9,12,15,18,21-all-cis-tetracosahexaenoyl-CoA [endoplasmic reticulum] + 3.8052e-06 prot_Q9BW60 [extracellular] -> NADP+ [endoplasmic reticulum] + Tetracosa-9,12,15,18,21-All-Cis-Pentaenoyl Coenzyme A [endoplasmic reticulum] | several | - | ELOVL1 | -
RE3123R (reversible) (No1) | NADP+ [endoplasmic reticulum] + Tetracosa-9,12,15,18,21-All-Cis-Pentaenoyl Coenzyme A [endoplasmic reticulum] + 1.4172e-07 prot_Q9BW60 [extracellular] -> H+ [endoplasmic reticulum] + NADPH [endoplasmic reticulum] + 2-trans-9,12,15,18,21-all-cis-tetracosahexaenoyl-CoA [endoplasmic reticulum] | several | - | ELOVL1 | -
RE3126R (reversible) (No1) | H2O [endoplasmic reticulum] + 2-trans-9,12,15,18,21-all-cis-tetracosahexaenoyl-CoA [endoplasmic reticulum] + 1.4172e-07 prot_Q9BW60 [extracellular] -> 3(S)-hydroxy-tetracosa-9,12,15,18,21-all-cis-pentaenoyl-CoA [endoplasmic reticulum] | several | - | ELOVL1 | -
RE3125R (reversible) (No1) | NADP+ [endoplasmic reticulum] + 3(S)-hydroxy-tetracosa-9,12,15,18,21-all-cis-pentaenoyl-CoA [endoplasmic reticulum] + 1.4172e-07 prot_Q9BW60 [extracellular] -> H+ [endoplasmic reticulum] + NADPH [endoplasmic reticulum] + 3-oxo-all-cis-6,9,12,15,18-tetracosapentaenoyl-CoA [endoplasmic reticulum] | several | - | ELOVL1 | -
RE3124R (No2) | 0.00010288 prot_Q9BW60 [extracellular] + pmet_RE3124R [endoplasmic reticulum] -> CO2 [endoplasmic reticulum] + CoA [endoplasmic reticulum] + 3-oxo-all-cis-6,9,12,15,18-tetracosapentaenoyl-CoA [endoplasmic reticulum] | several | - | ELOVL1 | -
RE3124R (No3) | 0.00010288 prot_Q9H5J4 [extracellular] + pmet_RE3124R [endoplasmic reticulum] -> CO2 [endoplasmic reticulum] + CoA [endoplasmic reticulum] + 3-oxo-all-cis-6,9,12,15,18-tetracosapentaenoyl-CoA [endoplasmic reticulum] | several | - | ELOVL6 | -
RE3124R (No4) | 0.00010288 prot_Q9NXB9 [extracellular] + pmet_RE3124R [endoplasmic reticulum] -> CO2 [endoplasmic reticulum] + CoA [endoplasmic reticulum] + 3-oxo-all-cis-6,9,12,15,18-tetracosapentaenoyl-CoA [endoplasmic reticulum] | several | - | ELOVL2 | -
RE3119R (reversible) (No1) | (7Z,10Z,13Z,16Z,19Z)-docosapentaenoyl-CoA [endoplasmic reticulum] + NADP+ [endoplasmic reticulum] + 1.4172e-07 prot_Q9BW60 [extracellular] -> H+ [endoplasmic reticulum] + NADPH [endoplasmic reticulum] + 2-trans-7,10,13,16,19-all-cis-docosahexaenoyl-CoA [endoplasmic reticulum] | several | - | ELOVL1 | -
RE3122R (reversible) (No1) | H2O [endoplasmic reticulum] + 2-trans-7,10,13,16,19-all-cis-docosahexaenoyl-CoA [endoplasmic reticulum] + 1.4172e-07 prot_Q9BW60 [extracellular] -> 3(S)-hydroxy-docosa-7,10,13,16,19-all-cis-pentaenoyl-CoA [endoplasmic reticulum] | several | - | ELOVL1 | -
RE3121R (reversible) (No1) | NADP+ [endoplasmic reticulum] + 3(S)-hydroxy-docosa-7,10,13,16,19-all-cis-pentaenoyl-CoA [endoplasmic reticulum] + 1.4172e-07 prot_Q9BW60 [extracellular] -> H+ [endoplasmic reticulum] + NADPH [endoplasmic reticulum] + 3-oxo-docosa-7,10,13,16,19-all-cis-pentaenoyl-CoA [endoplasmic reticulum] | several | - | ELOVL1 | -
RE3120R (No2) | 0.00010288 prot_Q9BW60 [extracellular] + pmet_RE3120R [endoplasmic reticulum] -> CO2 [endoplasmic reticulum] + CoA [endoplasmic reticulum] + 3-oxo-docosa-7,10,13,16,19-all-cis-pentaenoyl-CoA [endoplasmic reticulum] | several | - | ELOVL1 | -
RE3120R (No3) | 0.00010288 prot_Q9H5J4 [extracellular] + pmet_RE3120R [endoplasmic reticulum] -> CO2 [endoplasmic reticulum] + CoA [endoplasmic reticulum] + 3-oxo-docosa-7,10,13,16,19-all-cis-pentaenoyl-CoA [endoplasmic reticulum] | several | - | ELOVL6 | -
RE3120R (No4) | 0.00010288 prot_Q9NXB9 [extracellular] + pmet_RE3120R [endoplasmic reticulum] -> CO2 [endoplasmic reticulum] + CoA [endoplasmic reticulum] + 3-oxo-docosa-7,10,13,16,19-all-cis-pentaenoyl-CoA [endoplasmic reticulum] | several | - | ELOVL2 | -
RE3151R (arm) | arachidonyl-CoA + H+ + malonyl-CoA -> pmet_RE3151R | endoplasmic reticulum | - | ELOVL5 or ELOVL1 or ELOVL6 or ELOVL2 | -
RE3151R (No1) | 0.00010288 prot_Q9NYP7 [extracellular] + pmet_RE3151R [endoplasmic reticulum] -> CO2 [endoplasmic reticulum] + CoA [endoplasmic reticulum] + 3-oxo-docosa-7,10,13,16-all-cis-tetraenoyl-CoA [endoplasmic reticulum] | several | - | ELOVL5 | -
RE3152R (No1) | H+ [endoplasmic reticulum] + NADPH [endoplasmic reticulum] + 3-oxo-docosa-7,10,13,16-all-cis-tetraenoyl-CoA [endoplasmic reticulum] + 3.8052e-06 prot_Q9BW60 [extracellular] -> NADP+ [endoplasmic reticulum] + 3(S)-hydroxy-docosa-7,10,13,16-all-cis-tetraenoyl-CoA [endoplasmic reticulum] | several | - | ELOVL1 | -
RE3153R (No1) | 3(S)-hydroxy-docosa-7,10,13,16-all-cis-tetraenoyl-CoA [endoplasmic reticulum] + 1.4172e-07 prot_Q9BW60 [extracellular] -> H2O [endoplasmic reticulum] + (2E,7Z,10Z,13Z,16Z)-docosapentaenoyl-CoA [endoplasmic reticulum] | several | - | ELOVL1 | -
RE3153R (reversible) (No1) | H2O [endoplasmic reticulum] + (2E,7Z,10Z,13Z,16Z)-docosapentaenoyl-CoA [endoplasmic reticulum] + 1.4172e-07 prot_Q9BW60 [extracellular] -> 3(S)-hydroxy-docosa-7,10,13,16-all-cis-tetraenoyl-CoA [endoplasmic reticulum] | several | - | ELOVL1 | -
RE3152R (reversible) (No1) | NADP+ [endoplasmic reticulum] + 3(S)-hydroxy-docosa-7,10,13,16-all-cis-tetraenoyl-CoA [endoplasmic reticulum] + 1.4172e-07 prot_Q9BW60 [extracellular] -> H+ [endoplasmic reticulum] + NADPH [endoplasmic reticulum] + 3-oxo-docosa-7,10,13,16-all-cis-tetraenoyl-CoA [endoplasmic reticulum] | several | - | ELOVL1 | -
RE3151R (No2) | 0.00010288 prot_Q9BW60 [extracellular] + pmet_RE3151R [endoplasmic reticulum] -> CO2 [endoplasmic reticulum] + CoA [endoplasmic reticulum] + 3-oxo-docosa-7,10,13,16-all-cis-tetraenoyl-CoA [endoplasmic reticulum] | several | - | ELOVL1 | -
RE3151R (No3) | 0.00010288 prot_Q9H5J4 [extracellular] + pmet_RE3151R [endoplasmic reticulum] -> CO2 [endoplasmic reticulum] + CoA [endoplasmic reticulum] + 3-oxo-docosa-7,10,13,16-all-cis-tetraenoyl-CoA [endoplasmic reticulum] | several | - | ELOVL6 | -
RE3151R (No4) | 0.00010288 prot_Q9NXB9 [extracellular] + pmet_RE3151R [endoplasmic reticulum] -> CO2 [endoplasmic reticulum] + CoA [endoplasmic reticulum] + 3-oxo-docosa-7,10,13,16-all-cis-tetraenoyl-CoA [endoplasmic reticulum] | several | - | ELOVL2 | -
RE3161R (arm) | H+ + linoleoyl-CoA + malonyl-CoA -> pmet_RE3161R | endoplasmic reticulum | - | ELOVL5 or ELOVL1 or ELOVL6 or ELOVL2 | -
RE3161R (No1) | 0.00010288 prot_Q9NYP7 [extracellular] + pmet_RE3161R [endoplasmic reticulum] -> CO2 [endoplasmic reticulum] + CoA [endoplasmic reticulum] + 3-oxoeicosa-cis,cis-11,14-dienoyl-CoA [endoplasmic reticulum] | several | - | ELOVL5 | -
RE3162R (No1) | H+ [endoplasmic reticulum] + NADPH [endoplasmic reticulum] + 3-oxoeicosa-cis,cis-11,14-dienoyl-CoA [endoplasmic reticulum] + 3.8052e-06 prot_Q9BW60 [extracellular] -> NADP+ [endoplasmic reticulum] + (3S)-hydroxy-eicosa-cis,cis-11,14-dienoyl-CoA [endoplasmic reticulum] | several | - | ELOVL1 | -
RE3163R (No1) | (3S)-hydroxy-eicosa-cis,cis-11,14-dienoyl-CoA [endoplasmic reticulum] + 1.4172e-07 prot_Q9BW60 [extracellular] -> H2O [endoplasmic reticulum] + trans,cis,cis-2,11,14-eicosatrienoyl-CoA [endoplasmic reticulum] | several | - | ELOVL1 | -
RE3164R (No1) | H+ [endoplasmic reticulum] + NADPH [endoplasmic reticulum] + trans,cis,cis-2,11,14-eicosatrienoyl-CoA [endoplasmic reticulum] + 3.8052e-06 prot_Q9BW60 [extracellular] -> (11Z,14Z)-eicosadienoyl-CoA [endoplasmic reticulum] + NADP+ [endoplasmic reticulum] | several | - | ELOVL1 | -
RE3164R (reversible) (No1) | (11Z,14Z)-eicosadienoyl-CoA [endoplasmic reticulum] + NADP+ [endoplasmic reticulum] + 1.4172e-07 prot_Q9BW60 [extracellular] -> H+ [endoplasmic reticulum] + NADPH [endoplasmic reticulum] + trans,cis,cis-2,11,14-eicosatrienoyl-CoA [endoplasmic reticulum] | several | - | ELOVL1 | -
RE3163R (reversible) (No1) | H2O [endoplasmic reticulum] + trans,cis,cis-2,11,14-eicosatrienoyl-CoA [endoplasmic reticulum] + 1.4172e-07 prot_Q9BW60 [extracellular] -> (3S)-hydroxy-eicosa-cis,cis-11,14-dienoyl-CoA [endoplasmic reticulum] | several | - | ELOVL1 | -
RE3162R (reversible) (No1) | NADP+ [endoplasmic reticulum] + (3S)-hydroxy-eicosa-cis,cis-11,14-dienoyl-CoA [endoplasmic reticulum] + 1.4172e-07 prot_Q9BW60 [extracellular] -> H+ [endoplasmic reticulum] + NADPH [endoplasmic reticulum] + 3-oxoeicosa-cis,cis-11,14-dienoyl-CoA [endoplasmic reticulum] | several | - | ELOVL1 | -
RE3161R (No2) | 0.00010288 prot_Q9BW60 [extracellular] + pmet_RE3161R [endoplasmic reticulum] -> CO2 [endoplasmic reticulum] + CoA [endoplasmic reticulum] + 3-oxoeicosa-cis,cis-11,14-dienoyl-CoA [endoplasmic reticulum] | several | - | ELOVL1 | -
RE3161R (No3) | 0.00010288 prot_Q9H5J4 [extracellular] + pmet_RE3161R [endoplasmic reticulum] -> CO2 [endoplasmic reticulum] + CoA [endoplasmic reticulum] + 3-oxoeicosa-cis,cis-11,14-dienoyl-CoA [endoplasmic reticulum] | several | - | ELOVL6 | -
RE3161R (No4) | 0.00010288 prot_Q9NXB9 [extracellular] + pmet_RE3161R [endoplasmic reticulum] -> CO2 [endoplasmic reticulum] + CoA [endoplasmic reticulum] + 3-oxoeicosa-cis,cis-11,14-dienoyl-CoA [endoplasmic reticulum] | several | - | ELOVL2 | -
Acyl Coenzyme A Oxidase (arm) | O2 + Cis-6-Dodecenoyl Coenzyme A -> pmet_RE3624X | peroxisome | - | ACOX3 or ACOX1 or ACOX2 | -
Acyl Coenzyme A Oxidase (No1) | 12.8601 prot_O15254 [extracellular] + pmet_RE3624X [peroxisome] -> H2O2 [peroxisome] + trans,cis-lauro-2,6-dienoyl-CoA [peroxisome] | several | - | ACOX3 | -
Dodecenoyl Coenzyme A Isomerase (reversible) (arm) | trans,cis-lauro-2,6-dienoyl-CoA -> pmet_RE1573X_REV | peroxisome | - | EHHADH or ECI2 | -
Dodecenoyl Coenzyme A Isomerase (reversible) (No1) | 1.5288e-07 prot_Q08426 [extracellular] + pmet_RE1573X_REV [peroxisome] -> cis,cis-3,6-dodecadienoyl-CoA [peroxisome] | several | - | EHHADH | -
Dodecenoyl Coenzyme A Isomerase (arm) | cis,cis-3,6-dodecadienoyl-CoA -> pmet_RE1573X | peroxisome | - | EHHADH or ECI2 | -
Dodecenoyl Coenzyme A Isomerase (No1) | 1.5288e-07 prot_Q08426 [extracellular] + pmet_RE1573X [peroxisome] -> trans,cis-lauro-2,6-dienoyl-CoA [peroxisome] | several | - | EHHADH | -
Dodecenoyl Coenzyme A Isomerase (No2) | 1.0175e-05 prot_O75521 [extracellular] + pmet_RE1573X [peroxisome] -> trans,cis-lauro-2,6-dienoyl-CoA [peroxisome] | several | - | ECI2 | -
Dodecenoyl Coenzyme A Isomerase (reversible) (No2) | 1.0175e-05 prot_O75521 [extracellular] + pmet_RE1573X_REV [peroxisome] -> cis,cis-3,6-dodecadienoyl-CoA [peroxisome] | several | - | ECI2 | -
Acyl Coenzyme A Oxidase (No2) | 12.8601 prot_Q15067 [extracellular] + pmet_RE3624X [peroxisome] -> H2O2 [peroxisome] + trans,cis-lauro-2,6-dienoyl-CoA [peroxisome] | several | - | ACOX1 | -
Acyl Coenzyme A Oxidase (No3) | 6.797e-06 prot_Q99424 [extracellular] + pmet_RE3624X [peroxisome] -> H2O2 [peroxisome] + trans,cis-lauro-2,6-dienoyl-CoA [peroxisome] | several | - | ACOX2 | -
Absorption Or Uptake of 13-Docosenoic Acid into Cells (arm) | ATP [cytosol] + cis-erucic acid [extracellular] + CoA [cytosol] -> pmet_DOCO13EFATP [cytosol] | several | - | SLC27A5 or SLC27A6 or SLC27A1 or SLC27A2 or SLC27A3 or SLC27A4 or ENSG00000263163 | -
Absorption Or Uptake of 13-Docosenoic Acid into Cells (No1) | 0.00017815 prot_Q9Y2P5 [extracellular] + pmet_DOCO13EFATP [cytosol] -> AMP [cytosol] + PPi [cytosol] + 13-Docosenoyl Coenzyme A [cytosol] | several | - | SLC27A5 | -
Absorption Or Uptake of 13-Docosenoic Acid into Cells (No2) | 0.0095785 prot_Q9Y2P4 [extracellular] + pmet_DOCO13EFATP [cytosol] -> AMP [cytosol] + PPi [cytosol] + 13-Docosenoyl Coenzyme A [cytosol] | several | - | SLC27A6 | -
Absorption Or Uptake of 13-Docosenoic Acid into Cells (No3) | 4.6296e-05 prot_Q6PCB7 [extracellular] + pmet_DOCO13EFATP [cytosol] -> AMP [cytosol] + PPi [cytosol] + 13-Docosenoyl Coenzyme A [cytosol] | several | - | SLC27A1 | -
Absorption Or Uptake of 13-Docosenoic Acid into Cells (No4) | 0.0095785 prot_O14975 [extracellular] + pmet_DOCO13EFATP [cytosol] -> AMP [cytosol] + PPi [cytosol] + 13-Docosenoyl Coenzyme A [cytosol] | several | - | SLC27A2 | -
Absorption Or Uptake of 13-Docosenoic Acid into Cells (No5) | 4.6296e-05 prot_Q5K4L6 [extracellular] + pmet_DOCO13EFATP [cytosol] -> AMP [cytosol] + PPi [cytosol] + 13-Docosenoyl Coenzyme A [cytosol] | several | - | SLC27A3 | -
Absorption Or Uptake of 13-Docosenoic Acid into Cells (No6) | 4.6296e-05 prot_Q6P1M0 [extracellular] + pmet_DOCO13EFATP [cytosol] -> AMP [cytosol] + PPi [cytosol] + 13-Docosenoyl Coenzyme A [cytosol] | several | - | SLC27A4 | -
Fatty Acid Beta Oxidation (C10:1->C8:0), Peroxisomal (No1) | (2E)-decenoyl-CoA [peroxisome] + CoA [peroxisome] + H2O [peroxisome] + NAD+ [peroxisome] + 1.5288e-07 prot_Q08426 [extracellular] + 1.5288e-07 prot_P09110 [extracellular] + 1.5288e-07 prot_P51659 [extracellular] -> acetyl-CoA [peroxisome] + H+ [peroxisome] + NADH [peroxisome] + octanoyl-CoA [peroxisome] | several | - | ACAA1 and EHHADH and HSD17B4 | -
Fatty Acid Beta Xoidation (C12:1->C10), Peroxisomal (No1) | (2E)-dodecenoyl-CoA [peroxisome] + CoA [peroxisome] + H2O [peroxisome] + NAD+ [peroxisome] + 1.5288e-07 prot_Q08426 [extracellular] + 1.5288e-07 prot_P09110 [extracellular] + 1.5288e-07 prot_P51659 [extracellular] -> acetyl-CoA [peroxisome] + decanoyl-CoA [peroxisome] + H+ [peroxisome] + NADH [peroxisome] | several | - | ACAA1 and EHHADH and HSD17B4 | -
Fatty Acid Alpha Oxidation (2-Hydroxyphytanoyl Coenzyme A) (NADP), Peroxisomal (No1) | 2-hydroxyphytanoyl-CoA [peroxisome] + H2O [peroxisome] + NADP+ [peroxisome] + 7.4873e-05 prot_P51648 [extracellular] + 7.4873e-05 prot_Q9UJ83 [extracellular] -> formyl-CoA [peroxisome] + 2 H+ [peroxisome] + NADPH [peroxisome] + pristanic acid [peroxisome] | several | - | ALDH3A2 and HACL1 | -
RE3072X (reversible) (No1) | 2(S)-pristanal [peroxisome] + formyl-CoA [peroxisome] + 2.0576e-06 prot_Q9UJ83 [extracellular] -> 3(S)-2-Hydroxyphytanoyl Coenzyme A [peroxisome] | several | - | HACL1 | -
RE3072X (No1) | 3(S)-2-Hydroxyphytanoyl Coenzyme A [peroxisome] + 2.0576e-06 prot_Q9UJ83 [extracellular] -> 2(S)-pristanal [peroxisome] + formyl-CoA [peroxisome] | several | - | HACL1 | -
Long-Chain-Aldehyde Dehydrogenase | 2(S)-pristanal + H2O + NAD+ -> 2 H+ + NADH + pristanic acid | peroxisome | 1.2.1.48 | - | -
Long-Chain-Aldehyde Dehydrogenase (reversible) | 2 H+ + NADH + pristanic acid -> 2(S)-pristanal + H2O + NAD+ | peroxisome | 1.2.1.48 | - | -
Long-Chain-Fatty-Acid- Coenzyme A Ligase (arm) | ATP + CoA + pristanic acid -> pmet_RE3074X | peroxisome | - | ACSL4 or ACSL3 or SLC27A2 or ACSL1 or ACSL6 or ACSL5 | -
Long-Chain-Fatty-Acid- Coenzyme A Ligase (No1) | 0.0095785 prot_O60488 [extracellular] + pmet_RE3074X [peroxisome] -> (2S)-pristanoyl-CoA [peroxisome] + AMP [peroxisome] + PPi [peroxisome] | several | - | ACSL4 | -
Long-Chain-Fatty-Acid- Coenzyme A Ligase (reversible) (arm) | (2S)-pristanoyl-CoA + AMP + PPi -> pmet_RE3074X_REV | peroxisome | - | ACSL4 or ACSL3 or SLC27A2 or ACSL1 or ACSL6 or ACSL5 | -
Long-Chain-Fatty-Acid- Coenzyme A Ligase (reversible) (No1) | 0.00023148 prot_O60488 [extracellular] + pmet_RE3074X_REV [peroxisome] -> ATP [peroxisome] + CoA [peroxisome] + pristanic acid [peroxisome] | several | - | ACSL4 | -
Fatty Acid Activation (C15), Peroxisomal (No1) | ATP [peroxisome] + CoA [peroxisome] + pristanic acid [peroxisome] + 0.0095785 prot_O14975 [extracellular] -> AMP [peroxisome] + PPi [peroxisome] + Pristanoyl Coenzyme A [peroxisome] | several | - | SLC27A2 | -
Peroxisomal Lumped Long Chain Fatty Acid Oxidation (No1) | 3 CoA [peroxisome] + 3 H2O [peroxisome] + 3 NAD+ [peroxisome] + 2 O2 [peroxisome] + Pristanoyl Coenzyme A [peroxisome] + 4.5863e-07 prot_O15254 [extracellular] + 4.5863e-07 prot_Q08426 [extracellular] + 4.5863e-07 prot_P09110 [extracellular] + 4.5863e-07 prot_P51659 [extracellular] -> acetyl-CoA [peroxisome] + 3 H+ [peroxisome] + 2 H2O2 [peroxisome] + 3 NADH [peroxisome] + 2 propanoyl-CoA [peroxisome] + 4,8 Dimethylnonanoyl Coenzyme A [peroxisome] | several | - | ACAA1 and ACOX3 and EHHADH and HSD17B4 | -
Peroxisomal Acyl Coenzyme A Thioesterase (No1) | H2O [peroxisome] + Pristanoyl Coenzyme A [peroxisome] + 8.4175e-07 prot_P49753 [extracellular] -> CoA [peroxisome] + H+ [peroxisome] + pristanic acid [peroxisome] | several | - | ACOT2 | -
Fatty Acid Beta Oxidation (C15Br->C13Br), Peroxisomal (No1) | CoA [peroxisome] + H2O [peroxisome] + NAD+ [peroxisome] + O2 [peroxisome] + Pristanoyl Coenzyme A [peroxisome] + 1.5288e-07 prot_O15254 [extracellular] + 1.5288e-07 prot_Q08426 [extracellular] + 1.5288e-07 prot_P09110 [extracellular] + 1.5288e-07 prot_P51659 [extracellular] -> 4,8,12-trimethyltridecanoyl-CoA [peroxisome] + H+ [peroxisome] + H2O2 [peroxisome] + NADH [peroxisome] + propanoyl-CoA [peroxisome] | several | - | ACAA1 and ACOX3 and EHHADH and HSD17B4 | -
Fatty Acid Beta Oxidation (C13Br->C11Br), Peroxisomal (No1) | 4,8,12-trimethyltridecanoyl-CoA [peroxisome] + CoA [peroxisome] + H2O [peroxisome] + NAD+ [peroxisome] + O2 [peroxisome] + 1.5288e-07 prot_O15254 [extracellular] + 1.5288e-07 prot_Q08426 [extracellular] + 1.5288e-07 prot_P09110 [extracellular] + 1.5288e-07 prot_P51659 [extracellular] -> acetyl-CoA [peroxisome] + H+ [peroxisome] + H2O2 [peroxisome] + NADH [peroxisome] + 2,6,10-Trimethyl Undecanoyl Coenzyme A [peroxisome] | several | - | ACAA1 and ACOX3 and EHHADH and HSD17B4 | -
Fatty Acid Beta Oxidation (C11Br->C9Br), Peroxisomal (No1) | CoA [peroxisome] + H+ [peroxisome] + H2O [peroxisome] + NAD+ [peroxisome] + O2 [peroxisome] + 2,6,10-Trimethyl Undecanoyl Coenzyme A [peroxisome] + 1.5288e-07 prot_O15254 [extracellular] + 1.5288e-07 prot_Q08426 [extracellular] + 1.5288e-07 prot_P09110 [extracellular] + 1.5288e-07 prot_P51659 [extracellular] -> H2O2 [peroxisome] + NADH [peroxisome] + propanoyl-CoA [peroxisome] + 4,8 Dimethylnonanoyl Coenzyme A [peroxisome] | several | - | ACAA1 and ACOX3 and EHHADH and HSD17B4 | -
Long-Chain-Fatty-Acid- Coenzyme A Ligase (reversible) (No2) | 0.00023148 prot_O95573 [extracellular] + pmet_RE3074X_REV [peroxisome] -> ATP [peroxisome] + CoA [peroxisome] + pristanic acid [peroxisome] | several | - | ACSL3 | -
Long-Chain-Fatty-Acid- Coenzyme A Ligase (reversible) (No3) | 0.00023148 prot_O14975 [extracellular] + pmet_RE3074X_REV [peroxisome] -> ATP [peroxisome] + CoA [peroxisome] + pristanic acid [peroxisome] | several | - | SLC27A2 | -
Long-Chain-Fatty-Acid- Coenzyme A Ligase (reversible) (No4) | 0.00023148 prot_P33121 [extracellular] + pmet_RE3074X_REV [peroxisome] -> ATP [peroxisome] + CoA [peroxisome] + pristanic acid [peroxisome] | several | - | ACSL1 | -
Long-Chain-Fatty-Acid- Coenzyme A Ligase (reversible) (No5) | 0.00023148 prot_Q9UKU0 [extracellular] + pmet_RE3074X_REV [peroxisome] -> ATP [peroxisome] + CoA [peroxisome] + pristanic acid [peroxisome] | several | - | ACSL6 | -
Long-Chain-Fatty-Acid- Coenzyme A Ligase (reversible) (No6) | 0.00023148 prot_Q9ULC5 [extracellular] + pmet_RE3074X_REV [peroxisome] -> ATP [peroxisome] + CoA [peroxisome] + pristanic acid [peroxisome] | several | - | ACSL5 | -
Long-Chain-Fatty-Acid- Coenzyme A Ligase (No2) | 0.0095785 prot_O95573 [extracellular] + pmet_RE3074X [peroxisome] -> (2S)-pristanoyl-CoA [peroxisome] + AMP [peroxisome] + PPi [peroxisome] | several | - | ACSL3 | -
Long-Chain-Fatty-Acid- Coenzyme A Ligase (No3) | 0.0095785 prot_O14975 [extracellular] + pmet_RE3074X [peroxisome] -> (2S)-pristanoyl-CoA [peroxisome] + AMP [peroxisome] + PPi [peroxisome] | several | - | SLC27A2 | -
Long-Chain-Fatty-Acid- Coenzyme A Ligase (No4) | 0.0095785 prot_P33121 [extracellular] + pmet_RE3074X [peroxisome] -> (2S)-pristanoyl-CoA [peroxisome] + AMP [peroxisome] + PPi [peroxisome] | several | - | ACSL1 | -
Long-Chain-Fatty-Acid- Coenzyme A Ligase (No5) | 0.0095785 prot_Q9UKU0 [extracellular] + pmet_RE3074X [peroxisome] -> (2S)-pristanoyl-CoA [peroxisome] + AMP [peroxisome] + PPi [peroxisome] | several | - | ACSL6 | -
Long-Chain-Fatty-Acid- Coenzyme A Ligase (No6) | 0.0095785 prot_Q9ULC5 [extracellular] + pmet_RE3074X [peroxisome] -> (2S)-pristanoyl-CoA [peroxisome] + AMP [peroxisome] + PPi [peroxisome] | several | - | ACSL5 | -
Fatty Acid Alpha Oxidation (2-Hydroxyphytanoyl Coenzyme A) (NAD), Peroxisomal (No1) | 2-hydroxyphytanoyl-CoA [peroxisome] + H2O [peroxisome] + NAD+ [peroxisome] + 7.9365e-05 prot_P51648 [extracellular] + 7.9365e-05 prot_Q9UJ83 [extracellular] -> formyl-CoA [peroxisome] + 2 H+ [peroxisome] + NADH [peroxisome] + pristanic acid [peroxisome] | several | - | ALDH3A2 and HACL1 | -
Fatty Acid Omega Oxidation (C16->W-Ohc16), Endoplasmatic Reticulum (No1) | NADPH [endoplasmic reticulum] + O2 [endoplasmic reticulum] + palmitate [endoplasmic reticulum] + 0.0006065 prot_P78329 [extracellular] + 0.0006065 prot_Q08477 [extracellular] -> H2O [endoplasmic reticulum] + NADP+ [endoplasmic reticulum] + 16-hydroxyhexadecanoic acid [endoplasmic reticulum] | several | - | CYP4F2 and CYP4F3 | -
Fatty Acid Beta Oxidation (C17->C15), Mitochondrial (No1) | CoA [mitochondria] + FAD [mitochondria] + H2O [mitochondria] + heptadecanoyl-CoA [mitochondria] + NAD+ [mitochondria] + 6.825e-06 prot_P49748 [extracellular] + 6.825e-06 prot_P40939 [extracellular] + 6.825e-06 prot_P55084 [extracellular] -> acetyl-CoA [mitochondria] + FADH2 [mitochondria] + H+ [mitochondria] + NADH [mitochondria] + pentadecanoyl-CoA [mitochondria] | several | - | ACADVL and HADHA and HADHB | -
Beta Oxidation of Long Chain Fatty Acid (Odd Chain) (arm) | 6 CoA + 6 FAD + 6 H2O + 6 NAD+ + pentadecanoyl-CoA -> pmet_FAOXC150m | mitochondria | - | ACADM or ACADS | -
Beta Oxidation of Long Chain Fatty Acid (Odd Chain) (No1) | 1.4468e-05 prot_P11310 [extracellular] + pmet_FAOXC150m [mitochondria] -> 6 acetyl-CoA [mitochondria] + 6 FADH2 [mitochondria] + 6 H+ [mitochondria] + 6 NADH [mitochondria] + propanoyl-CoA [mitochondria] | several | - | ACADM | -
Beta Oxidation of Long Chain Fatty Acid (Odd Chain) (No2) | 6.825e-06 prot_P16219 [extracellular] + pmet_FAOXC150m [mitochondria] -> 6 acetyl-CoA [mitochondria] + 6 FADH2 [mitochondria] + 6 H+ [mitochondria] + 6 NADH [mitochondria] + propanoyl-CoA [mitochondria] | several | - | ACADS | -
Fatty Acid Beta Oxidation (C15->C13), Mitochondrial (No1) | CoA [mitochondria] + FAD [mitochondria] + H2O [mitochondria] + NAD+ [mitochondria] + pentadecanoyl-CoA [mitochondria] + 6.825e-06 prot_P49748 [extracellular] + 6.825e-06 prot_P40939 [extracellular] + 6.825e-06 prot_P55084 [extracellular] -> acetyl-CoA [mitochondria] + FADH2 [mitochondria] + H+ [mitochondria] + NADH [mitochondria] + Tridecanoyl Coenzyme A [mitochondria] | several | - | ACADVL and HADHA and HADHB | -
Fatty Acid Beta Oxidation (C13->C11), Mitochondrial (No1) | CoA [mitochondria] + FAD [mitochondria] + H2O [mitochondria] + NAD+ [mitochondria] + Tridecanoyl Coenzyme A [mitochondria] + 6.825e-06 prot_P49748 [extracellular] + 6.825e-06 prot_P40939 [extracellular] + 6.825e-06 prot_P55084 [extracellular] -> acetyl-CoA [mitochondria] + FADH2 [mitochondria] + H+ [mitochondria] + NADH [mitochondria] + Undecanoyl Coenzyme A [mitochondria] | several | - | ACADVL and HADHA and HADHB | -
Fatty Acid Beta Oxidation (C11->C9), Mitochondrial (No1) | CoA [mitochondria] + FAD [mitochondria] + H2O [mitochondria] + NAD+ [mitochondria] + Undecanoyl Coenzyme A [mitochondria] + 1.5288e-07 prot_P11310 [extracellular] + 1.5288e-07 prot_P30084 [extracellular] + 1.5288e-07 prot_Q16836 [extracellular] + 1.5288e-07 prot_P42765 [extracellular] -> acetyl-CoA [mitochondria] + FADH2 [mitochondria] + H+ [mitochondria] + NADH [mitochondria] + Nonanoyl Coenzyme A [mitochondria] | several | - | ACADM and ECHS1 and HADH and ACAA2 | -
Fatty Acid Beta Oxidation (C9->C7), Mitochondrial (No1) | CoA [mitochondria] + FAD [mitochondria] + H2O [mitochondria] + NAD+ [mitochondria] + Nonanoyl Coenzyme A [mitochondria] + 1.5288e-07 prot_P11310 [extracellular] + 1.5288e-07 prot_P30084 [extracellular] + 1.5288e-07 prot_Q16836 [extracellular] + 1.5288e-07 prot_P42765 [extracellular] -> acetyl-CoA [mitochondria] + FADH2 [mitochondria] + H+ [mitochondria] + NADH [mitochondria] + Heptanoyl Coenzyme A [mitochondria] | several | - | ACADM and ECHS1 and HADH and ACAA2 | -
Fatty Acid Beta Oxidation (C7->C5), Mitochondrial (No1) | CoA [mitochondria] + FAD [mitochondria] + H2O [mitochondria] + NAD+ [mitochondria] + Heptanoyl Coenzyme A [mitochondria] + 1.5288e-07 prot_P11310 [extracellular] + 1.5288e-07 prot_P30084 [extracellular] + 1.5288e-07 prot_Q16836 [extracellular] + 1.5288e-07 prot_P42765 [extracellular] -> acetyl-CoA [mitochondria] + FADH2 [mitochondria] + H+ [mitochondria] + NADH [mitochondria] + Pentanoyl Coenzyme A [mitochondria] | several | - | ACADM and ECHS1 and HADH and ACAA2 | -
Fatty Acid Beta Oxidation (C5->C3), Mitochondrial (No1) | CoA [mitochondria] + FAD [mitochondria] + H2O [mitochondria] + NAD+ [mitochondria] + Pentanoyl Coenzyme A [mitochondria] + 1.5288e-07 prot_P16219 [extracellular] + 1.5288e-07 prot_P30084 [extracellular] + 1.5288e-07 prot_Q16836 [extracellular] + 1.5288e-07 prot_P42765 [extracellular] -> acetyl-CoA [mitochondria] + FADH2 [mitochondria] + H+ [mitochondria] + NADH [mitochondria] + propanoyl-CoA [mitochondria] | several | - | ACADS and ECHS1 and HADH and ACAA2 | -
Fatty Acid Beta Oxidation (C22:5->C22:6), Mitochondrial (No1) | (4Z,7Z,10Z,13Z,16Z)-docosapentaenoyl-CoA [mitochondria] + FAD [mitochondria] + 6.825e-06 prot_P49748 [extracellular] -> FADH2 [mitochondria] + 2,4,7,10,13,16-Docosahexenoyl Coenzyme A [mitochondria] | several | - | ACADVL | -
Fatty Acid Beta Oxidation (C22:6->C22:5), Mitochondrial (No1) | H+ [mitochondria] + NADPH [mitochondria] + 2,4,7,10,13,16-Docosahexenoyl Coenzyme A [mitochondria] + 2.924e-05 prot_Q16698 [extracellular] -> NADP+ [mitochondria] + 3,7,10,13,16-Docosapentenoyl Coenzyme A [mitochondria] | several | - | DECR1 | -
Isomerization (C22:5), Mitochondrial (No1) | 3,7,10,13,16-Docosapentenoyl Coenzyme A [mitochondria] + 1.0175e-05 prot_P42126 [extracellular] -> 2,7,10,13,16-Docosapentenoyl Coenzyme A [mitochondria] | several | - | ECI1 | -
Fatty Acid Beta Oxidation (C22:5->C20:4), Mitochondrial (No1) | CoA [mitochondria] + H2O [mitochondria] + NAD+ [mitochondria] + 2,7,10,13,16-Docosapentenoyl Coenzyme A [mitochondria] + 1.8769e-05 prot_P40939 [extracellular] + 1.8769e-05 prot_P55084 [extracellular] -> acetyl-CoA [mitochondria] + H+ [mitochondria] + NADH [mitochondria] + 5,8,11,14-Eicosatetraenoyl Coenzyme A [mitochondria] | several | - | HADHA and HADHB | -